De Novo Triacylglycerol Biosynthesis TG(18:0/18:3(9Z,12Z,15Z)/22:4(7Z,10Z,13Z,16Z)) (SMP0065920, PW066930)

Organism: Mus musculus
Category: Metabolite Pathway / Metabolic
Propagated by homology from SMP0018735

Reactions:
1. NADH + Dihydroxyacetone phosphate + Hydrogen Ion => NAD + Glycerol 3-phosphate; catalysed by Glycerol-3-phosphate dehydrogenase [NAD(+)], cytoplasmic (Gpd1)
2. Stearoyl-CoA + Glycerol 3-phosphate => Coenzyme A + LPA(18:0/0:0); catalysed by Glycerol-3-phosphate acyltransferase 1, mitochondrial (Gpam)
3. Transport: LPA(18:0/0:0) [Mitochondrial Outer Membrane] => LPA(18:0/0:0) [Endoplasmic Reticulum Membrane]
4. LPA(18:0/0:0) + alpha-Linolenoyl-CoA => Coenzyme A + PA(18:0/18:3(9Z,12Z,15Z)); catalysed by 1-acyl-sn-glycerol-3-phosphate acyltransferase beta (Agpat2)
5. PA(18:0/18:3(9Z,12Z,15Z)) + Water => DG(18:0/18:3(9Z,12Z,15Z)/0:0) + Phosphate; catalysed by Phosphatidate phosphatase LPIN1 (Lpin1)
6. DG(18:0/18:3(9Z,12Z,15Z)/0:0) + Adrenoyl-CoA => Coenzyme A + TG(18:0/18:3(9Z,12Z,15Z)/22:4(7Z,10Z,13Z,16Z)); catalysed by Diacylglycerol O-acyltransferase 1 (Dgat1)

Linked pathways:
Glycolysis via Dihydroxyacetone phosphate

Proteins:
Diacylglycerol O-acyltransferase 1 (Dgat1, Q9Z2A7); Glycerol-3-phosphate acyltransferase 1, mitochondrial (Gpam, Q61586); Phosphatidate phosphatase LPIN1 (Lpin1, Q91ZP3); 1-acyl-sn-glycerol-3-phosphate acyltransferase beta (Agpat2, Q8K3K7); Glycerol-3-phosphate dehydrogenase [NAD(+)], cytoplasmic (Gpd1, P13707)

Metabolites:
Adrenoyl-CoA; Coenzyme A; DG(18:0/18:3(9Z,12Z,15Z)/0:0); Dihydroxyacetone phosphate; Glycerol 3-phosphate; Hydrogen Ion; LPA(18:0/0:0); NAD; NADH; PA(18:0/18:3(9Z,12Z,15Z)); Phosphate; Stearoyl-CoA; TG(18:0/18:3(9Z,12Z,15Z)/22:4(7Z,10Z,13Z,16Z)); Water; alpha-Linolenoyl-CoA

Summary:
A triglyceride (TG, triacylglycerol, TAG, or triacylglyceride) is an ester derived from glycerol and three fatty acids. Triglycerides are the main constituents of body fat in humans and other animals, as well as vegetable fat. They are also present in the blood to enable the bidirectional transference of adipose fat and blood glucose from the liver, and are a major component of human skin oils (Wikipedia). De novo biosynthesis of triglycerides is also known as the phosphatidic acid pathway, and it is mainly associated with the liver and adipose tissue. All membrane-localized enzymes are coloured dark green in the image. First, dihydroxyacetone phosphate (or glycerone phosphate) from glycolysis is used by the cytosolic enzyme glycerol-3-phosphate dehydrogenase [NAD(+)] to synthesize sn-glycerol 3-phosphate. Second, the mitochondrial outer membrane enzyme glycerol-3-phosphate acyltransferase esterifies an acyl-group to the sn-1 position of sn-glycerol 3-phosphate to form 1-acyl-sn-glycerol 3-phosphate (lysophosphatidic acid or LPA). The next three steps are localized to the endoplasmic reticulum membrane. The enzyme 1-acyl-sn-glycerol-3-phosphate acyltransferase converts LPA into phosphatidic acid (1,2-diacyl-sn-glycerol 3-phosphate) by esterifying an acyl-group to the sn-2 position of the glycerol backbone. Next, magnesium-dependent phosphatidate phosphatase catalyzes the conversion of phosphatidic acid into diacylglycerol. Last, the enzyme diacylglycerol O-acyltransferase synthesizes triacylglycerol from diacylglycerol and a fatty acyl-CoA.

References:
PMID 8944226, PMID 3027100, PMID 3755721, PMID 3015943, PMID 11792863, PMID 11138012, PMID 16141072